One subsystem of reduced_model_ZeLa_P6_Bio144 (LewisLabUCSD/iCHO3K), a genome-scale metabolic model of an organism or community that the file does not name: 12 reactions and 16 genes.

1. GapFill-R07034
   2 reduced glutathione + 5-hydroperoxy-6-trans-8,11,14-cis-eicosatetraenoate ⇌ h2o + oxidized glutathione + 5(s)-hete  (cytosol)
   Genes: Gpx2 or Gpx7 or Gpx3 or Gpx6 or Gpx5 or Gpx1 or Gpx8

2. RE3475
   o2 + 2 5(s)-hete → 2 5,15-dihete  (cytosol)
   Genes: Alox15

3. RE3476
   nicotinamide adenine dinucleotide phosphate + 5(s)-hete ⇌ proton + nicotinamide adenine dinucleotide phosphate - reduced + 5-oxo-(6e,8z,11z,14z)-eicosatetraenoic acid  (cytosol)
   Genes: Chcr2 or LOC100752270 or Chcr1

4. Carbonyl Reductase (NADPH)
   nicotinamide adenine dinucleotide phosphate + 5,12-dihydroxy-6,8,10,14-eicosatetraenoic acid ⇌ proton + nicotinamide adenine dinucleotide phosphate - reduced + 5-oxo-(6e,8z,11z,14z)-eicosatetraenoic acid  (cytosol)
   Genes: LOC100771290 or Cbr3

5. RE3526
   o2 + 2 5-oxo-(6e,8z,11z,14z)-eicosatetraenoic acid → 2 5-oxo-12(s)-hydroxy-eicosa-6e,8z,10e,14z-tetraenoate  (cytosol)
   Genes: Alox12

6. RE3470
   nicotinamide adenine dinucleotide phosphate + 5,12-dihydroxy-6,8,10,14-eicosatetraenoic acid ⇌ proton + nicotinamide adenine dinucleotide phosphate - reduced + 5-oxo-12(s)-hydroxy-eicosa-6e,8z,10e,14z-tetraenoate  (cytosol)
   Genes: Chcr2 or LOC100752270 or Chcr1

7. Arachidonate:Oxygen 12-Oxidoreductase
   o2 + arachidonic acid → 12(S)-HPETE  (endoplasmic reticulum)
   Genes: Alox12

8. Glutathione Peroxidase
   12(S)-HPETE ⇌ (5z,9e,14z)-(8xi,11r,12s)-11,12-epoxy-8-hydroxyicosa-5,9,14-trienoate  (endoplasmic reticulum)
   Genes: Gpx7 or Prdx6 or Gpx8 or Gpx4 or Gpx2 or Gpx6 or Gpx3 or Gpx5 or Gpx1

9. Arachidonate:Oxygen 12-Oxidoreductase
   o2 + arachidonic acid → 12(S)-HPETE  (peroxisome)
   Genes: Alox12

10. Glutathione Peroxidase
   12(S)-HPETE ⇌ (5z,9e,14z)-(8xi,11r,12s)-11,12-epoxy-8-hydroxyicosa-5,9,14-trienoate  (peroxisome)
   Genes: Gpx7 or Prdx6 or Gpx8 or Gpx4 or Gpx2 or Gpx6 or Gpx3 or Gpx5 or Gpx1

11. RE3520
   12(S)-HPETE ⇌ (5z,9e,14z)-(8xi,11r,12s)-11,12-epoxy-8-hydroxyicosa-5,9,14-trienoate  (cytosol)
   Genes: Gpx4

12. RE3520
   12(S)-HPETE ⇌ (5z,9e,14z)-(8xi,11r,12s)-11,12-epoxy-8-hydroxyicosa-5,9,14-trienoate  (extracellular space)
   Genes: Gpx5 or Gpx6 or Gpx7 or Gpx3

Genes: Gpx2, Gpx7, Gpx3, Gpx6, Gpx5, Gpx1, Gpx8, LOC100771290, Cbr3, Alox12, Prdx6, Gpx4, Chcr2, LOC100752270, Chcr1, Alox15

Subsystem: ARACHIDONIC ACID METABOLISM